Lysine metabolism in Kocuria palustris MU14 1
Subsystem of EMBL GEMs Kocuria palustris MU14 1, a genome-scale metabolic model of Kocuria palustris MU14 1. It holds 6 reactions and 7 genes.
The model file names no subsystems; reactions are grouped by the subsystem or pathway that their identifiers have in BiGG, VMH, KEGG or MetaCyc, so a group may be only a fragment of its pathway.

1. Lysine oxygenase (LYSMO), EC 1.13.12.2
   L-Lysine + O2 => CO2 + H+ + H2O + 5-Aminopentanamide  (cytosol)
   Genes: WP_053448211.1

2. APENTAMAH, EC 3.5.1.30
   H2O + 5-Aminopentanamide => 5-Aminopentanoate + Ammonia  (cytosol)
   Genes: WP_053447127.1

3. 5-aminopentanoate:2-oxoglutarate aminotransferase (APTNAT), EC 2.6.1.48
   2-Oxoglutarate + 5-Aminopentanoate <=> L-Glutamate + 5-Oxopentanoate  (cytosol)
   Genes: WP_053446715.1

4. Glutarate-semialdehyde:NAD+ oxidoreductase (OXPTNDH), EC 1.2.1.20
   H2O + NAD+ + 5-Oxopentanoate => 2 H+ + NADH + Glutarate  (cytosol)
   Genes: JOE55_RS07965 or WP_053446717.1 or WP_053446808.1

5. Glutaryl-CoA synthetase (GLCOAS), EC 6.2.1.6
   ATP + CoA + Glutarate => ADP + Phosphate + Glutaryl-CoA  (cytosol)

6. Glutaryl-CoA dehydrogenase (citosol) (GLUTCOADHc), EC 1.3.99.7
   FAD + H+ + Glutaryl-CoA => Crotonoyl-CoA + CO2 + FADH2  (cytosol)
   Genes: WP_006214952.1

Genes: WP_053447127.1, WP_053446715.1, WP_006214952.1, WP_053448211.1, JOE55_RS07965, WP_053446717.1, WP_053446808.1